One subsystem of blankName (JBiaggi/GECKO), a genome-scale metabolic model of Yarrowia lipolytica CLIB122: 3 reactions and 3 genes.

1. 4-aminobutyrate transaminase
   2-oxoglutarate + gamma-aminobutyrate => L-glutamate + succinic semialdehyde  (cytoplasm)
   Genes: YALI0E18238g

2. succinate-semialdehyde dehydrogenase (NADP)
   H2O + NADP(+) + succinic semialdehyde => 2 H+_p+1 + NADPH + succinate  (cytoplasm)
   Genes: YALI0F26191g

3. glutamate decarboxylase
   H+_p+1 + L-glutamate => CO2 + gamma-aminobutyrate  (cytoplasm)
   Genes: YALI0F08415g

Subsystem: Butanoate metabolism